# Cysteine and methionine metabolism - Escherichia coli W
KEGG pathway elw00270
Organism: Escherichia coli W (Prokaryotes > Bacteria > Enterobacteria > Escherichia)
Projected from a reference pathway through KEGG orthologs, so not all of it need apply to this organism.
Class: Metabolism > Amino acid metabolism

[Methionine biosynthesis, aspartate => homoserine => methionine (module M00017, complete in this genome)]
Step 1: L-Aspartate => 4-Phospho-L-aspartate. ATP + L-Aspartate <=> ADP + 4-Phospho-L-aspartate (R00480, EC 2.7.2.4). Catalysed by aspartate kinase: lysC (ECW_m4386); bifunctional aspartokinase / homoserine dehydrogenase 1: thrA (ECW_m0002); bifunctional aspartokinase / homoserine dehydrogenase 2: metL (ECW_m4297).
Step 2: 4-Phospho-L-aspartate => L-Aspartate 4-semialdehyde. L-Aspartate 4-semialdehyde + Orthophosphate + NADP+ <=> 4-Phospho-L-aspartate + NADPH + H+ (R02291, EC 1.2.1.11). Catalysed by aspartate-semialdehyde dehydrogenase: asd (ECW_m3693).
Step 3: L-Aspartate 4-semialdehyde <=> L-Homoserine. L-Homoserine + NAD+ <=> L-Aspartate 4-semialdehyde + NADH + H+ (R01773, EC 1.1.1.3). Catalysed by bifunctional aspartokinase / homoserine dehydrogenase 1: thrA; bifunctional aspartokinase / homoserine dehydrogenase 2: metL. Alternatively: L-Homoserine + NADP+ <=> L-Aspartate 4-semialdehyde + NADPH + H+ (R01775, EC 1.1.1.3). Catalysed by bifunctional aspartokinase / homoserine dehydrogenase 1: thrA; bifunctional aspartokinase / homoserine dehydrogenase 2: metL.
Step 4: L-Homoserine <=> O-Succinyl-L-homoserine. Succinyl-CoA + L-Homoserine <=> CoA + O-Succinyl-L-homoserine (R01777, EC 2.3.1.46). Catalysed by homoserine O-succinyltransferase/O-acetyltransferase: metA (ECW_m4372).
Step 5: O-Succinyl-L-homoserine => L-Cystathionine. O-Succinyl-L-homoserine + L-Cysteine <=> L-Cystathionine + Succinate (R03260, EC 2.5.1.48). Catalysed by cystathionine gamma-synthase: metB (ECW_m4296).
Step 6: From the product of step 3: L-Homoserine => O-Phospho-L-homoserine. ATP + L-Homoserine <=> ADP + O-Phospho-L-homoserine (R01771, EC 2.7.1.39). Catalysed by homoserine kinase: thrB (ECW_m0003).
Step 7: O-Phospho-L-homoserine => L-Cystathionine. Reaction R13363. No gene is listed for this step.
Step 8: L-Cystathionine => L-Homocysteine. L-Cystathionine + H2O <=> L-Homocysteine + Ammonia + Pyruvate (R01286, EC 4.4.1.13). Catalysed by cysteine-S-conjugate beta-lyase: metC (ECW_m3279); cysteine-S-conjugate beta-lyase: malY (ECW_m1788).
Step 9: L-Homocysteine => L-Methionine. 5-Methyltetrahydrofolate + L-Homocysteine <=> Tetrahydrofolate + L-Methionine (R00946, EC 2.1.1.13). Catalysed by 5-methyltetrahydrofolate--homocysteine methyltransferase: metH (ECW_m4378). Alternatively: 5-Methyltetrahydropteroyltri-L-glutamate + L-Homocysteine <=> Tetrahydropteroyltri-L-glutamate + L-Methionine (R04405, EC 2.1.1.14). Catalysed by 5-methyltetrahydropteroyltriglutamate--homocysteine methyltransferase: metE (ECW_m4131).

[Cysteine biosynthesis, serine => cysteine (module M00021, complete in this genome)]
Step 1: L-Serine <=> O-Acetyl-L-serine. L-Serine + Acetyl-CoA <=> O-Acetyl-L-serine + CoA (R00586, EC 2.3.1.30). Catalysed by serine O-acetyltransferase: cysE (ECW_m3886).
Step 2: O-Acetyl-L-serine + Hydrogen sulfide => L-Cysteine. O-Acetyl-L-serine + Hydrogen sulfide <=> L-Cysteine + Acetate (R00897, EC 2.5.1.47). Catalysed by cysteine synthase: cysK (ECW_m2643).

[Cysteine biosynthesis, methionine => cysteine (module M00609, partly present)]
Step 1: L-Methionine => S-Adenosyl-L-methionine. Orthophosphate + Diphosphate + S-Adenosyl-L-methionine <=> ATP + L-Methionine + H2O (R00177, EC 2.5.1.6). Catalysed by S-adenosylmethionine synthetase: metK (ECW_m3200).
Step 2: S-Adenosyl-L-methionine => S-Adenosyl-L-homocysteine. Reaction R10404. No gene is listed for this step.
Step 3: S-Adenosyl-L-homocysteine => S-Ribosyl-L-homocysteine. S-Adenosyl-L-homocysteine + H2O <=> S-Ribosyl-L-homocysteine + Adenine (R00194, EC 3.2.2.9). Catalysed by adenosylhomocysteine nucleosidase: mtn (ECW_m0156).
Step 4: S-Ribosyl-L-homocysteine => L-Homocysteine. S-Ribosyl-L-homocysteine <=> (S)-4,5-Dihydroxypentane-2,3-dione + L-Homocysteine (R01291, EC 4.4.1.21). Catalysed by S-ribosylhomocysteine lyase: luxS (ECW_m2885).
Step 5: L-Homocysteine => L-Cystathionine. Reaction R10305. No gene is listed for this step.
Step 6: L-Cystathionine <=> L-Cysteine. Reaction R01001. No gene is listed for this step.

[Further reactions]
S-Adenosyl-L-methionine => S-Adenosylmethioninamine. S-Adenosyl-L-methionine + H+ <=> S-Adenosylmethioninamine + CO2 (R00178, EC 4.1.1.50). Catalysed by S-adenosylmethionine decarboxylase: speD (ECW_m0117).
S-Adenosylmethioninamine => 5'-Methylthioadenosine. S-Adenosylmethioninamine + Putrescine <=> 5'-Methylthioadenosine + Spermidine (R01920, EC 2.5.1.16). Catalysed by spermidine synthase: speE (ECW_m0118).
5'-Methylthioadenosine => 5-Methylthio-D-ribose. 5'-Methylthioadenosine + H2O <=> Adenine + 5-Methylthio-D-ribose (R01401, EC 3.2.2.9). Catalysed by adenosylhomocysteine nucleosidase: mtn.
5'-Methylthioadenosine => S-Methyl-5-thio-D-ribose 1-phosphate. 5'-Methylthioadenosine + Orthophosphate <=> Adenine + S-Methyl-5-thio-D-ribose 1-phosphate (R01402, EC 2.4.2.28). Catalysed by purine-nucleoside/S-methyl-5'-thioadenosine phosphorylase / adenosine deaminase: yfiH (ECW_m2822).
4-Methylthio-2-oxobutanoic acid => L-Methionine. 4-Methylthio-2-oxobutanoic acid + L-Glutamate <=> L-Methionine + 2-Oxoglutarate (R07396, EC 2.6.1.57). Catalysed by aromatic-amino-acid transaminase: tyrB (ECW_m4419).
S-Adenosyl-L-methionine => S-Adenosyl-L-homocysteine. S-Adenosyl-L-methionine + DNA cytosine <=> S-Adenosyl-L-homocysteine + 5-Methylcytosine in DNA (R04858, EC 2.1.1.37). Catalysed by DNA (cytosine-5)-methyltransferase 1: dcm (ECW_m2136), mth1 (ECW_m4234).
L-Homoserine => O-Acetyl-L-homoserine. Acetyl-CoA + L-Homoserine <=> CoA + O-Acetyl-L-homoserine (R01776, EC 2.3.1.31). Catalysed by homoserine O-succinyltransferase/O-acetyltransferase: metA.
O-Acetyl-L-homoserine => L-Homocysteine. O-Acetyl-L-homoserine + Thiosulfate + Thioredoxin + H+ <=> L-Homocysteine + Sulfite + Thioredoxin disulfide + Acetate (R02026). Catalysed by cystathionine gamma-synthase: metB.
O-Acetyl-L-homoserine => L-Cystathionine. O-Acetyl-L-homoserine + L-Cysteine <=> L-Cystathionine + Acetate (R03217, EC 2.5.1.48). Catalysed by cystathionine gamma-synthase: metB.
O-Succinyl-L-homoserine => 2-Oxobutanoate. O-Succinyl-L-homoserine + H2O <=> 2-Oxobutanoate + Succinate + Ammonia (R00999, EC 2.5.1.48). Catalysed by cystathionine gamma-synthase: metB.
2-Oxobutanoate <=> (S)-2-Aminobutanoate. (S)-2-Aminobutanoate + 2-Oxoglutarate <=> 2-Oxobutanoate + L-Glutamate (R10991, EC 2.6.1.42). Catalysed by branched-chain amino acid aminotransferase: ilvE (ECW_m4069).
(S)-2-Aminobutanoate => gamma-L-Glutamyl-L-2-aminobutyrate. ATP + L-Glutamate + (S)-2-Aminobutanoate <=> ADP + Orthophosphate + gamma-L-Glutamyl-L-2-aminobutyrate (R10993, EC 6.3.2.2). Catalysed by glutamate---cysteine ligase: gshA (ECW_m2887).
gamma-L-Glutamyl-L-2-aminobutyrate => Ophthalmate. ATP + gamma-L-Glutamyl-L-2-aminobutyrate + Glycine <=> ADP + Orthophosphate + Ophthalmate (R10994, EC 6.3.2.3). Catalysed by glutathione synthase: gshB (ECW_m3205).
O-Succinyl-L-homoserine => L-Homocysteine. O-Succinyl-L-homoserine + Hydrogen sulfide <=> L-Homocysteine + Succinate (R01288, EC 2.5.1.48). Catalysed by cystathionine gamma-synthase: metB.
L-Cysteine <=> Pyruvate. L-Cysteine + H2O <=> Hydrogen sulfide + Pyruvate + Ammonia (R00782, EC 4.4.1.13). Catalysed by cysteine-S-conjugate beta-lyase: metC; cysteine-S-conjugate beta-lyase: malY.
3-Sulfino-L-alanine => 3-Sulfinylpyruvate. 3-Sulfino-L-alanine + 2-Oxoglutarate <=> 3-Sulfinylpyruvate + L-Glutamate (R02619, EC 2.6.1.1). Catalysed by aspartate aminotransferase: aspC (ECW_m1038).
Mercaptopyruvate => Pyruvate. Mercaptopyruvate + Thioredoxin <=> Hydrogen sulfide + Pyruvate + Thioredoxin disulfide (R03105, EC 2.8.1.2). Catalysed by thiosulfate/3-mercaptopyruvate sulfurtransferase: sseA (ECW_m2746).
L-Cysteine <=> Mercaptopyruvate. L-Cysteine + 2-Oxoglutarate <=> Mercaptopyruvate + Glutamate (R00896, EC 2.6.1.1). Catalysed by aspartate aminotransferase: aspC.
L-Cysteate <=> 3-Sulfopyruvate. L-Cysteate + 2-Oxoglutarate <=> 3-Sulfopyruvate + L-Glutamate (R02433, EC 2.6.1.1). Catalysed by aspartate aminotransferase: aspC.
L-Cysteine <=> D-Cysteine (R00903, EC 5.1.1.10). Catalysed by amino-acid racemase: ygeA (ECW_m3085).
D-Cysteine => Pyruvate. D-Cysteine + H2O <=> Hydrogen sulfide + Ammonia + Pyruvate (R01874, EC 4.4.1.15). Catalysed by D-cysteine desulfhydrase: dcyD (ECW_m2093).
L-Cystine => Thiocysteine. L-Cystine + H2O <=> Pyruvate + Ammonia + Thiocysteine (R02408, EC 4.4.1.13). Catalysed by cysteine-S-conjugate beta-lyase: metC; cysteine-S-conjugate beta-lyase: malY.
L-Serine => Dehydroalanine. L-Serine <=> Dehydroalanine + H2O (R00590, EC 4.3.1.17). Catalysed by L-serine dehydratase: sdaA (ECW_m1984), sdaB (ECW_m3007), tdcG (ECW_m3381).
O-Phospho-L-serine <=> 3-Phosphonooxypyruvate. O-Phospho-L-serine + 2-Oxoglutarate <=> 3-Phosphonooxypyruvate + L-Glutamate (R04173, EC 2.6.1.52). Catalysed by phosphoserine aminotransferase: serC (ECW_m1017).
3-Phosphonooxypyruvate <=> 3-Phospho-D-glycerate. 3-Phospho-D-glycerate + NAD+ <=> 3-Phosphonooxypyruvate + NADH + H+ (R01513, EC 1.1.1.95). Catalysed by D-3-phosphoglycerate dehydrogenase / 2-oxoglutarate reductase: serA (ECW_m3168).
O-Phospho-L-serine => L-Cysteine. O-Phospho-L-serine + Hydrogen sulfide <=> L-Cysteine + Orthophosphate (R07274, EC 2.5.1.47). Catalysed by cysteine synthase: cysK.
O-Acetyl-L-serine => S-Sulfo-L-cysteine. O-Acetyl-L-serine + Thiosulfate <=> S-Sulfo-L-cysteine + Acetate (R03132, EC 2.5.1.144). Catalysed by S-sulfo-L-cysteine synthase (O-acetyl-L-serine-dependent): cysM (ECW_m2649).
L-Methionine S-oxide => L-Methionine. L-Methionine + Thioredoxin disulfide + H2O <=> L-Methionine S-oxide + Thioredoxin (R02025, EC 1.8.4.14). Catalysed by L-methionine (R)-S-oxide reductase: yebR (ECW_m2003).
(2R)-3-Sulfolactate <=> 3-Sulfopyruvate. (2R)-3-Sulfolactate + NAD+ <=> 3-Sulfopyruvate + NADH + H+ (R07136, EC 1.1.1.37). Catalysed by malate dehydrogenase: mdh (ECW_m3503).

[Modules complete in this genome]
Cysteine biosynthesis, serine => cysteine (M00021)
Methionine biosynthesis, aspartate => homoserine => methionine (M00017)
